Pathway: Glycerolipid metabolism - Chlamydia trachomatis G/11074
KEGG pathway ctn00561
Organism: Chlamydia trachomatis G/11074 (Prokaryotes > Bacteria > Chlamydiota > Chlamydia)
The steps and any description are KEGG's general ones. This genome's genes are matched to them by orthology.
Class: Metabolism > Lipid metabolism

Triacylglycerol biosynthesis (module M00089, partly present):
(1) sn-Glycerol 3-phosphate => 1-Acyl-sn-glycerol 3-phosphate. sn-Glycerol 3-phosphate + Acyl-CoA <=> 1-Acyl-sn-glycerol 3-phosphate + CoA (R00851, EC 2.3.1.15). Catalysed by glycerol-3-phosphate O-acyltransferase: G11074_04275.
(2) 1-Acyl-sn-glycerol 3-phosphate => Phosphatidate. Phosphatidate + CoA <=> 1-Acyl-sn-glycerol 3-phosphate + Acyl-CoA (R02241, EC 2.3.1.51). Catalysed by 1-acyl-sn-glycerol-3-phosphate acyltransferase: G11074_02370, G11074_04100.
(3) Phosphatidate => 1,2-Diacyl-sn-glycerol. Reaction R02239. No gene is listed for this step.
(4) 1,2-Diacyl-sn-glycerol => Triacylglycerol. Reaction R02251. No gene is listed for this step.

Further reactions:
- Acyl-[acyl-carrier protein] => Acyl phosphate. Acyl-[acyl-carrier protein] + Orthophosphate <=> Acyl phosphate + Acyl-carrier protein (R12240, EC 2.3.1.274). Catalysed by phosphate acyltransferase: G11074_04295.
